Pentose phosphate pathway in Methylobacillus flagellatus KT
Subsystem of Methylobacillus flagellatus KT (ModelSEED/ProjectNotebooks), a genome-scale metabolic model of Methylobacillus flagellatus KT. It holds 14 reactions and 21 genes.
The model file names no subsystems; reactions are grouped by the subsystem or pathway that their identifiers have in BiGG, VMH, KEGG or MetaCyc, so a group may be only a fragment of its pathway.

1. ATP:D-ribose 5-phosphotransferase, EC 2.7.1.15
   ATP + D-Ribose <=> ADP + ribose-5-phosphate  (cytosol)
   Genes: peg_2323

2. ATP:D-ribose-5-phosphate pyrophosphotransferase, EC 2.7.6.1
   ATP + ribose-5-phosphate <=> AMP + PRPP  (cytosol)
   Genes: peg_681

3. D-Ribose-5-phosphate ketol-isomerase, EC 5.3.1.6
   ribose-5-phosphate <=> D-Ribulose5-phosphate  (cytosol)
   Genes: peg_133 or peg_1134 or peg_979

4. D-arabino-3-Hexulose 6-phosphate formaldehyde-lyase, EC 4.1.2.43
   Formaldehyde + D-Ribulose5-phosphate <=> D-arabino-6-Phospho-hex-3-ulose  (cytosol)
   Genes: peg_252 or peg_1678

5. D-Ribulose-5-phosphate 3-epimerase, EC 5.1.3.1
   D-Ribulose5-phosphate <=> D-Xylulose5-phosphate  (cytosol)
   Genes: peg_2500

6. Sedoheptulose-7-phosphate:D-glyceraldehyde-3-phosphate, EC 2.2.1.1
   Glyceraldehyde3-phosphate + Sedoheptulose7-phosphate <=> D-Xylulose5-phosphate + ribose-5-phosphate  (cytosol)
   Genes: peg_2265

7. D-Xylulose 5-phosphate D-glyceraldehyde-3-phosphate-lyase, EC 4.1.2.22, 4.1.2.9
   D-Xylulose5-phosphate + Phosphate + H+ => Acetylphosphate + Glyceraldehyde3-phosphate + H2O  (cytosol)
   Genes: peg_907 or peg_1062

8. 2-dehydro-3-deoxy-D-gluconate-6-phosphate, EC 4.1.2.-, 4.1.2.14
   2-Keto-3-deoxy-6-phosphogluconate <=> Glyceraldehyde3-phosphate + Pyruvate  (cytosol)
   Genes: peg_763

9. Sedoheptulose-7-phosphate:D-glyceraldehyde-3-phosphate, EC 2.2.1.2
   Glyceraldehyde3-phosphate + Sedoheptulose7-phosphate <=> D-fructose-6-phosphate + D-Erythrose4-phosphate  (cytosol)
   Genes: peg_1679

10. Deoxyribokinase, EC 2.7.1.15
   deoxyribose-5-phosphate + ADP <=> ATP + Thyminose  (cytosol)
   Genes: peg_2323

11. beta-D-Glucose-6-phosphate:NADP+ 1-oxoreductase, EC 1.1.1.49
   NADP + beta-D-Glucose 6-phosphate <=> H+ + 6-phospho-D-glucono-1-5-lactone + NADPH  (cytosol)
   Genes: peg_1086 or peg_931

12. 6-Phospho-D-glucono-1,5-lactone lactonohydrolase, EC 3.1.1.31
   6-phospho-D-glucono-1-5-lactone + H2O <=> 6-Phospho-D-gluconate + H+  (cytosol)
   Genes: peg_1089 or peg_934

13. 6-Phospho-D-gluconate hydro-lyase, EC 4.2.1.12
   6-Phospho-D-gluconate => 2-Keto-3-deoxy-6-phosphogluconate + H2O  (cytosol)
   Genes: peg_762

14. 6-Phospho-D-gluconate:NADP+ 2-oxidoreductase (decarboxylating), EC 1.1.1.351, 1.1.1.44
   NADP + 6-Phospho-D-gluconate => CO2 + D-Ribulose5-phosphate + NADPH  (cytosol)
   Genes: peg_1087 or peg_932 or peg_2629